Cysteine and methionine metabolism in Clostridioides difficile M68
Subsystem of 699037.5 (emmamglass/PATHGENN), a genome-scale metabolic model of Clostridioides difficile M68. It holds 28 reactions and 42 genes.
The model file names no subsystems; reactions are grouped by the subsystem or pathway that their identifiers have in BiGG, VMH, KEGG or MetaCyc, so a group may be only a fragment of its pathway.
Gene identifiers with a prefix, such as cdf:CD630_27330, appear to be sequence matches in KEGG and can belong to other species.

1. L-Cystine L-Cysteine-Lyase (Deaminating) (rxn01735_c), EC 4.4.1.1, 4.4.1.8
   L-Cystine + H2O <=> Thiocysteine + NH3 + Pyruvate  (cytosol)
   Genes: cdf:CD630_27330 or cdf:CD630_34410 or cdf:CD630_26960 or cdf:CD630_24840 or fpe:Ferpe_0257 or cdc:CD196_2817 or cdc:CD196_1806

2. 3-Mercaptopyruvate:cyanide sulfurtransferase (rxn02229_c), EC 2.8.1.2
   Sulfite + Mercaptopyruvate <=> Pyruvate + H2S2O3  (cytosol)
   Genes: cdf:CD630_15350

3. Beta-cystathionase (rxn30634_c), EC 4.4.1.8
   (2R)-2-azaniumyl-4-{[(2R)-2-azaniumyl-2-carboxylatoethyl]sulfanyl}butanoate + H2O => Homocysteine + NH3 + Pyruvate  (cytosol)
   Genes: cdf:CD630_27330 or cdf:CD630_34410 or cdf:CD630_26960 or cdf:CD630_24840 or fpe:Ferpe_0257 or cdc:CD196_2817 or cdc:CD196_1806

4. 5-Methyltetrahydrofolate:L-homocysteine S-methyltransferase (rxn35345_c), EC 2.1.1.13
   Homocysteine + 5-Methyltetrahydrofolate <=> L-Methionine + Tetrahydrofolate  (cytosol)
   Genes: eel:EUBELI_01383 or cdf:CD630_35960

5. 2-keto-4-methylthiobutyrate transamination (rxn32249_c), EC 2.6.1.5, 2.6.1.57
   4-methylthio 2-oxobutyrate + L-Glutamate <=> L-Methionine + 2-Oxoglutarate  (cytosol)
   Genes: mdv:C5Q96_00430 or cdf:CD630_23820

6. L-Cysteate:2-oxoglutarate aminotransferase (rxn33740_c), EC 2.6.1.1
   L-Cysteate + 2-Oxoglutarate <=> 3-Sulfopyruvate + L-Glutamate  (cytosol)
   Genes: cdf:CD630_01070 or pdc:CDIF630_03092 or cdf:CD630_13390

7. 3-Sulfino-L-Alanine:2-Oxoglutarate Aminotransferase (rxn33295_c), EC 2.6.1.1
   2-Oxoglutarate + 3-Sulfinoalanine <=> 3-Sulfinopyruvate + L-Glutamate  (cytosol)
   Genes: cdf:CD630_01070 or pdc:CDIF630_03092 or cdf:CD630_13390

8. CGT (rxn34671_c), EC 2.6.1.1, 2.6.1.3
   Mercaptopyruvate + L-Glutamate <=> 2-Oxoglutarate + L-Cysteine  (cytosol)
   Genes: cdf:CD630_01070 or pdc:CDIF630_03092 or cdf:CD630_13390

9. L-Cysteine Hydrogen-Sulfide-Lyase (Deaminating; Pyruvate-Forming) (rxn33352_c), EC 4.1.99.1, 4.4.1.1, 4.4.1.28
   L-Cysteine + H2O => Pyruvate + H2S + NH3 + H+  (cytosol)
   Genes: cdf:CD630_27330 or cdf:CD630_34410 or cdf:CD630_26960 or mvu:Metvu_0638 or cdf:CD630_24840 or fpe:Ferpe_0257 or cdc:CD196_2817 or cdc:CD196_1806

10. O-Acetyl-L-Homoserine:Hydrogen Sulfide S-(3-Amino-3-Carboxypropyl)Transferase (rxn35281_c), EC 2.5.1.49, 4.2.99.10
   O-Acetyl-L-homoserine + H2S => Acetate + Homocysteine  (cytosol)
   Genes: cdf:CD630_18250

11. ADENOSYLHOMOCYSTEINASE-RXN (rxn33400_c), EC 3.3.1.1
   H2O + S-Adenosyl-homocysteine <=> Homocysteine + Adenosine  (cytosol)
   Genes: prg:RB151_009590

12. Cysteine Synthase (rxn32343_c), EC 2.5.1.47, 2.5.1.65
   H2S + O-Acetyl-L-serine => Acetate + L-Cysteine  (cytosol)
   Genes: cdf:CD630_16650 or cdf:CD630_15940 or pfla:Pflav_073950

13. L-Methionine methanethiol-lyase (deaminating) (rxn30731_c), EC 4.4.1.11
   H2O + L-Methionine => MTTL + NH3 + 2-Oxobutyrate  (cytosol)
   Genes: cbi:CLJ_B0032 or cdf:CD630_35770

14. Methionine Adenosyltransferase (rxn28979_c), EC 2.5.1.6
   H2O + ATP + L-Methionine => Phosphate + PPi + S-Adenosyl-L-methionine + H+  (cytosol)
   Genes: cdf:CD630_01300

15. DNA (cytosine-5-)-methyltransferase (rxn35283_c), EC 2.1.1.37
   DNA cytosine + S-Adenosyl-L-methionine <=> DNA 5-methylcytosine + S-Adenosyl-homocysteine + H+  (cytosol)
   Genes: cdf:CD630_09270 or dsw:QR90_05065 or rto:RTO_14860 or kan:IMCC3317_00230 or este:HNV03_03790 or aarg:Aargi30884_20100

16. S-Adenosyl-L-homocysteine homocysteinylribohydrolase (rxn00143_c), EC 3.2.2.9
   H2O + S-Adenosyl-homocysteine <=> S-Ribosylhomocysteine + Adenine  (cytosol)
   Genes: cdf:CD630_26110 or rob:CK5_10360

17. S-Methyl-5'-Thioadenosine:Phosphate S-Methyl-5-Thio-Alpha-D-Ribosyl-Transferase (rxn01022_c), EC 2.4.2.28
   methylthioribose-1-phosphate + Adenine => Phosphate + 5-Methylthioadenosine  (cytosol)
   Genes: thef:E1B22_09150

18. Putrescine Aminopropyltransferase (rxn28988_c), EC 2.5.1.16
   S-Adenosylmethioninamine + Putrescine <=> Spermidine + H+ + 5-Methylthioadenosine  (cytosol)
   Genes: cdf:CD630_08900

19. S-Adenosylmethioninamine:Spermidine 3-Aminopropyltransferase (rxn34576_c), EC 2.5.1.16, 2.5.1.22
   Spermine + H+ + 5-Methylthioadenosine <=> Spermidine + S-Adenosylmethioninamine  (cytosol)
   Genes: cdf:CD630_08900

20. 5'-methylthioadenosine nucleosidase (rxn30734_c), EC 3.2.2.16, 3.2.2.9
   H2O + 5-Methylthioadenosine <=> 5-Methylthio-D-ribose + Adenine  (cytosol)
   Genes: cdf:CD630_26110 or rob:CK5_10360

21. S-(5-deoxy-D-ribos-5-yl)-L-homocysteine homocysteine-lyase[(4S)-4,5-dihydroxypentan-2,3-dione-forming] (rxn14169_c), EC 4.4.1.21
   S-Ribosylhomocysteine => N-(3-Oxododecanoyl)homoserine lactone + Homocysteine  (cytosol)
   Genes: cdf:CD630_35980

22. Adenosylmethionine Decarboxylase (rxn32132_c), EC 4.1.1.50
   S-Adenosyl-L-methionine + H+ => CO2 + S-Adenosylmethioninamine  (cytosol)
   Genes: cdf:CD630_08890

23. 3-Sulfino-L-alanine 4-carboxy-lyase (rxn00624_c), EC 4.1.1.12
   3-Sulfinoalanine + H+ <=> Sulfur dioxide + L-Alanine  (cytosol)
   Genes: cdf:CD630_25150

24. 3-Mercaptolactate:NAD+ oxidoreductase (rxn02228_c), EC 1.1.1.27
   3-Mercaptolactate + NAD <=> NADH + H+ + Mercaptopyruvate  (cytosol)
   Genes: cdf:CD630_21640

25. Serine Acetyltransferase (rxn27109_c), EC 2.3.1.30
   Acetyl-CoA + L-Serine <=> CoA + O-Acetyl-L-serine  (cytosol)
   Genes: bsym:CIT39_05030 or cdf:CD630_15950

26. Homoserine O-Succinyltransferase (rxn33981_c), EC 2.3.1.46
   Succinyl-CoA + L-Homoserine => O-Succinyl-L-homoserine + CoA  (cytosol)
   Genes: cdf:CD630_18260

27. Acetyl-CoA:L-homoserine O-acetyltransferase (rxn01303_c), EC 2.3.1.31
   Acetyl-CoA + L-Homoserine => CoA + O-Acetyl-L-homoserine  (cytosol)
   Genes: cdf:CD630_18260

28. L-Serine hydro-lyase (deaminating) (rxn00426_c), EC 4.3.1.17
   L-Serine <=> Dehydroalanine + H2O  (cytosol)
   Genes: cdf:CD630_32220